# Cardiolipin Biosynthesis CL(16:1(9Z)/22:5(4Z,7Z,10Z,13Z,16Z)/14:0/16:1(9Z)) (SMP0285671)

Organism: Mus musculus
Category: Metabolite Pathway / Metabolic

## Description
Cardiolipin (CL) is an important component of the inner mitochondrial membrane where it constitutes about 20% of the total lipid composition. It is essential for the optimal function of numerous enzymes that are involved in mitochondrial energy metabolism (Wikipedia). Cardiolipin biosynthesis occurs mainly in the mitochondria, but there also exists an alternative synthesis route for CDP-diacylglycerol that takes place in the endoplasmic reticulum. This second route may supplement this pathway. All membrane-localized enzymes are coloured dark green in the image. First, dihydroxyacetone phosphate (or glycerone phosphate) from glycolysis is used by the cytosolic enzyme glycerol-3-phosphate dehydrogenase [NAD(+)] to synthesize sn-glycerol 3-phosphate. Second, the mitochondrial outer membrane enzyme glycerol-3-phosphate acyltransferase esterifies an acyl-group to the sn-1 position of sn-glycerol 3-phosphate to form 1-acyl-sn-glycerol 3-phosphate (lysophosphatidic acid or LPA). Third, the enzyme 1-acyl-sn-glycerol-3-phosphate acyltransferase converts LPA into phosphatidic acid (PA or 1,2-diacyl-sn-glycerol 3-phosphate) by esterifying an acyl-group to the sn-2 position of the glycerol backbone. PA is then transferred to the inner mitochondrial membrane to continue cardiolipin synthesis. Fourth, magnesium-dependent phosphatidate cytidylyltransferase catalyzes the conversion of PA into CDP-diacylglycerol. Fifth, CDP-diacylglycerol--glycerol-3-phosphate 3-phosphatidyltransferase synthesizes phosphatidylglycerophosphate (PGP). Sixth, phosphatidylglycerophosphatase and protein-tyrosine phosphatase dephosphorylates PGP to form phosphatidylglycerol (PG). Last, cardiolipin synthase catalyzes the synthesis of cardiolipin by transferring a phosphatidyl group from a second CDP-diacylglycerol to PG. It requires a divalent metal cation cofactor.

## Reactions among these elements
1. Dihydroxyacetone phosphate + NADH => Glycerol 3-phosphate + NAD; enzyme: Glycerol-3-phosphate dehydrogenase [NAD(+)], cytoplasmic (Gpd1)
2. LysoPA(16:1(9Z)/0:0) + Osbondoyl-CoA => PA(16:1(9Z)/22:5(4Z,7Z,10Z,13Z,16Z)) + Coenzyme A; enzyme: 1-Acyl-sn-glycerol-3-phosphate acyltransferase epsilon (Agpat5)
3. Cytidine triphosphate + PA(16:1(9Z)/22:5(4Z,7Z,10Z,13Z,16Z)) => Pyrophosphate + CDP-DG(16:1(9Z)/22:5(4Z,7Z,10Z,13Z,16Z)); enzyme: Phosphatidate cytidylyltransferase 2 (Cds2)
4. CDP-DG(16:1(9Z)/22:5(4Z,7Z,10Z,13Z,16Z)) + Glycerol 3-phosphate => PGP(16:1(9Z)/22:5(4Z,7Z,10Z,13Z,16Z)) + Cytidine monophosphate; enzyme: CDP-diacylglycerol--glycerol-3-phosphate 3-phosphatidyltransferase, mitochondrial (Pgs1)

## Proteins
Glycerol-3-phosphate dehydrogenase [NAD(+)], cytoplasmic (Gpd1, P13707); Glycerol-3-phosphate dehydrogenase [NAD(+)], cytoplasmic (Gpd1, Q5DTS5); 1-Acyl-sn-glycerol-3-phosphate acyltransferase epsilon (Agpat5, Q9D1E8); 1-acyl-sn-glycerol-3-phosphate acyltransferase epsilon (Agpat5, Q8CGN6); Phosphatidate cytidylyltransferase 2 (Cds2, Q99L43); Phosphatidate cytidylyltransferase 2 (Cds2, Q6NSU1); CDP-diacylglycerol--glycerol-3-phosphate 3-phosphatidyltransferase, mitochondrial (Pgs1, Q8BHF7); CDP-diacylglycerol--glycerol-3-phosphate 3-phosphatidyltransferase, mitochondrial (Pgs1, Q8R4R7); Phosphatidylglycerophosphatase and protein-tyrosine phosphatase 1 (Ptpmt1, Q66GT5); Phosphatidylglycerophosphatase and protein-tyrosine phosphatase 1 (Ptpmt1, Q9D622); Glycerol-3-phosphate acyltransferase; Cardiolipin synthase

## Genes in the diagram
Gpam, Crls1

## Metabolites
CDP-DG(14:0/16:1(9Z)); CDP-DG(16:1(9Z)/22:5(4Z,7Z,10Z,13Z,16Z)); Coenzyme A; Cytidine monophosphate; Cytidine triphosphate; Dihydroxyacetone phosphate; Glycerol 3-phosphate; Hydrogen Ion; LysoPA(16:1(9Z)/0:0); NAD; NADH; Osbondoyl-CoA; PA(16:1(9Z)/22:5(4Z,7Z,10Z,13Z,16Z)); PG(16:0/16:0); PGP(16:1(9Z)/22:5(4Z,7Z,10Z,13Z,16Z)); Phosphate; Pyrophosphate; Water

## References
PMID 3027100, PMID 3755721, PMID 3015943, PMID 1721057, PMID 16682971, PMID 16141072